ecHuman-integrated (HanhanXioyoge/ECOMAP): Transport (part 35 of 39)
Organism: Homo sapiens
8982 reactions and 651 genes.
The model file names no subsystems; reactions are grouped by the subsystem or pathway that their identifiers have in BiGG, VMH, KEGG or MetaCyc, so a group may be only a fragment of its pathway.

8114. Transport of LeuTrp, Extracellular
   H+ [extracellular] + Leucyl-Tryptophan [extracellular] → H+ [cytosol] + Leucyl-Tryptophan [cytosol]
   Genes: SLC15A2

8115. Transport of LeuTrp, Extracellular (reversible)
   H+ [cytosol] + Leucyl-Tryptophan [cytosol] → H+ [extracellular] + Leucyl-Tryptophan [extracellular]
   Genes: SLC15A2

8116. Transport of LeuTrpArg, Extracellular
   H+ [extracellular] + Leucyl-Tryptophanyl-Arginine [extracellular] → H+ [cytosol] + Leucyl-Tryptophanyl-Arginine [cytosol]
   Genes: SLC15A1

8117. Transport of LeuTrpArg, Extracellular (reversible)
   H+ [cytosol] + Leucyl-Tryptophanyl-Arginine [cytosol] → H+ [extracellular] + Leucyl-Tryptophanyl-Arginine [extracellular]
   Genes: SLC15A1

8118. Transport of LeuTrpArg, Extracellular
   H+ [extracellular] + Leucyl-Tryptophanyl-Arginine [extracellular] → H+ [cytosol] + Leucyl-Tryptophanyl-Arginine [cytosol]
   Genes: SLC15A2

8119. Transport of LeuTrpArg, Extracellular (reversible)
   H+ [cytosol] + Leucyl-Tryptophanyl-Arginine [cytosol] → H+ [extracellular] + Leucyl-Tryptophanyl-Arginine [extracellular]
   Genes: SLC15A2

8120. Transport of Leutyrtyr, Extracellular
   H+ [extracellular] + Leucyl-Tyrosyl-Tyrosine [extracellular] → H+ [cytosol] + Leucyl-Tyrosyl-Tyrosine [cytosol]
   Genes: SLC15A1

8121. Transport of Leutyrtyr, Extracellular (reversible)
   H+ [cytosol] + Leucyl-Tyrosyl-Tyrosine [cytosol] → H+ [extracellular] + Leucyl-Tyrosyl-Tyrosine [extracellular]
   Genes: SLC15A1

8122. Transport of Leutyrtyr, Extracellular
   H+ [extracellular] + Leucyl-Tyrosyl-Tyrosine [extracellular] → H+ [cytosol] + Leucyl-Tyrosyl-Tyrosine [cytosol]
   Genes: SLC15A2

8123. Transport of Leutyrtyr, Extracellular (reversible)
   H+ [cytosol] + Leucyl-Tyrosyl-Tyrosine [cytosol] → H+ [extracellular] + Leucyl-Tyrosyl-Tyrosine [extracellular]
   Genes: SLC15A2

8124. Transport of LeuVal, Extracellular
   H+ [extracellular] + Leucyl-Valine [extracellular] → H+ [cytosol] + Leucyl-Valine [cytosol]
   Genes: SLC15A1

8125. Transport of LeuVal, Extracellular (reversible)
   H+ [cytosol] + Leucyl-Valine [cytosol] → H+ [extracellular] + Leucyl-Valine [extracellular]
   Genes: SLC15A1

8126. Transport of LeuVal, Extracellular
   H+ [extracellular] + Leucyl-Valine [extracellular] → H+ [cytosol] + Leucyl-Valine [cytosol]
   Genes: SLC15A2

8127. Transport of LeuVal, Extracellular (reversible)
   H+ [cytosol] + Leucyl-Valine [cytosol] → H+ [extracellular] + Leucyl-Valine [extracellular]
   Genes: SLC15A2

8128. Transport of LysArgLeu, Extracellular
   H+ [extracellular] + Lysyl-Arginyl-Leucine [extracellular] → H+ [cytosol] + Lysyl-Arginyl-Leucine [cytosol]
   Genes: SLC15A1

8129. Transport of LysArgLeu, Extracellular (reversible)
   H+ [cytosol] + Lysyl-Arginyl-Leucine [cytosol] → H+ [extracellular] + Lysyl-Arginyl-Leucine [extracellular]
   Genes: SLC15A1

8130. Transport of LysArgLeu, Extracellular
   H+ [extracellular] + Lysyl-Arginyl-Leucine [extracellular] → H+ [cytosol] + Lysyl-Arginyl-Leucine [cytosol]
   Genes: SLC15A2

8131. Transport of LysArgLeu, Extracellular (reversible)
   H+ [cytosol] + Lysyl-Arginyl-Leucine [cytosol] → H+ [extracellular] + Lysyl-Arginyl-Leucine [extracellular]
   Genes: SLC15A2

8132. Transport of LysCysHis, Extracellular
   H+ [extracellular] + Lysyl-Cysteinyl-Histidine [extracellular] → H+ [cytosol] + Lysyl-Cysteinyl-Histidine [cytosol]
   Genes: SLC15A1

8133. Transport of LysCysHis, Extracellular (reversible)
   H+ [cytosol] + Lysyl-Cysteinyl-Histidine [cytosol] → H+ [extracellular] + Lysyl-Cysteinyl-Histidine [extracellular]
   Genes: SLC15A1

8134. Transport of LysCysHis, Extracellular
   H+ [extracellular] + Lysyl-Cysteinyl-Histidine [extracellular] → H+ [cytosol] + Lysyl-Cysteinyl-Histidine [cytosol]
   Genes: SLC15A2

8135. Transport of LysCysHis, Extracellular (reversible)
   H+ [cytosol] + Lysyl-Cysteinyl-Histidine [cytosol] → H+ [extracellular] + Lysyl-Cysteinyl-Histidine [extracellular]
   Genes: SLC15A2

8136. Transport of LysGlnPhe, Extracellular
   H+ [extracellular] + Lysyl-Glutaminyl-Phenylalanine [extracellular] → H+ [cytosol] + Lysyl-Glutaminyl-Phenylalanine [cytosol]
   Genes: SLC15A1

8137. Transport of LysGlnPhe, Extracellular (reversible)
   H+ [cytosol] + Lysyl-Glutaminyl-Phenylalanine [cytosol] → H+ [extracellular] + Lysyl-Glutaminyl-Phenylalanine [extracellular]
   Genes: SLC15A1

8138. Transport of LysGlnPhe, Extracellular
   H+ [extracellular] + Lysyl-Glutaminyl-Phenylalanine [extracellular] → H+ [cytosol] + Lysyl-Glutaminyl-Phenylalanine [cytosol]
   Genes: SLC15A2

8139. Transport of LysGlnPhe, Extracellular (reversible)
   H+ [cytosol] + Lysyl-Glutaminyl-Phenylalanine [cytosol] → H+ [extracellular] + Lysyl-Glutaminyl-Phenylalanine [extracellular]
   Genes: SLC15A2

8140. Transport of LysGluGlu, Extracellular
   H+ [extracellular] + Lysyl-Glutamyl-Glutamate [extracellular] → H+ [cytosol] + Lysyl-Glutamyl-Glutamate [cytosol]
   Genes: SLC15A1

8141. Transport of LysGluGlu, Extracellular (reversible)
   H+ [cytosol] + Lysyl-Glutamyl-Glutamate [cytosol] → H+ [extracellular] + Lysyl-Glutamyl-Glutamate [extracellular]
   Genes: SLC15A1

8142. Transport of LysGluGlu, Extracellular
   H+ [extracellular] + Lysyl-Glutamyl-Glutamate [extracellular] → H+ [cytosol] + Lysyl-Glutamyl-Glutamate [cytosol]
   Genes: SLC15A2

8143. Transport of LysGluGlu, Extracellular (reversible)
   H+ [cytosol] + Lysyl-Glutamyl-Glutamate [cytosol] → H+ [extracellular] + Lysyl-Glutamyl-Glutamate [extracellular]
   Genes: SLC15A2

8144. Transport of LysLysLys, Extracellular
   H+ [extracellular] + Lysyl-Lysyl-Lysine [extracellular] → H+ [cytosol] + Lysyl-Lysyl-Lysine [cytosol]
   Genes: SLC15A1

8145. Transport of LysLysLys, Extracellular (reversible)
   H+ [cytosol] + Lysyl-Lysyl-Lysine [cytosol] → H+ [extracellular] + Lysyl-Lysyl-Lysine [extracellular]
   Genes: SLC15A1

8146. Transport of LysLysLys, Extracellular
   H+ [extracellular] + Lysyl-Lysyl-Lysine [extracellular] → H+ [cytosol] + Lysyl-Lysyl-Lysine [cytosol]
   Genes: SLC15A2

8147. Transport of LysLysLys, Extracellular (reversible)
   H+ [cytosol] + Lysyl-Lysyl-Lysine [cytosol] → H+ [extracellular] + Lysyl-Lysyl-Lysine [extracellular]
   Genes: SLC15A2

8148. Transport of LysPheIle, Extracellular
   H+ [extracellular] + Lysyl-Phenylalanyl-Isoleucine [extracellular] → H+ [cytosol] + Lysyl-Phenylalanyl-Isoleucine [cytosol]
   Genes: SLC15A1

8149. Transport of LysPheIle, Extracellular (reversible)
   H+ [cytosol] + Lysyl-Phenylalanyl-Isoleucine [cytosol] → H+ [extracellular] + Lysyl-Phenylalanyl-Isoleucine [extracellular]
   Genes: SLC15A1

8150. Transport of LysPheIle, Extracellular
   H+ [extracellular] + Lysyl-Phenylalanyl-Isoleucine [extracellular] → H+ [cytosol] + Lysyl-Phenylalanyl-Isoleucine [cytosol]
   Genes: SLC15A2

8151. Transport of LysPheIle, Extracellular (reversible)
   H+ [cytosol] + Lysyl-Phenylalanyl-Isoleucine [cytosol] → H+ [extracellular] + Lysyl-Phenylalanyl-Isoleucine [extracellular]
   Genes: SLC15A2

8152. Transport of LysTrpArg, Extracellular
   H+ [extracellular] + Lysyl-Tryptophanyl-Arginine [extracellular] → H+ [cytosol] + Lysyl-Tryptophanyl-Arginine [cytosol]
   Genes: SLC15A1

8153. Transport of LysTrpArg, Extracellular (reversible)
   H+ [cytosol] + Lysyl-Tryptophanyl-Arginine [cytosol] → H+ [extracellular] + Lysyl-Tryptophanyl-Arginine [extracellular]
   Genes: SLC15A1

8154. Transport of LysTrpArg, Extracellular
   H+ [extracellular] + Lysyl-Tryptophanyl-Arginine [extracellular] → H+ [cytosol] + Lysyl-Tryptophanyl-Arginine [cytosol]
   Genes: SLC15A2

8155. Transport of LysTrpArg, Extracellular (reversible)
   H+ [cytosol] + Lysyl-Tryptophanyl-Arginine [cytosol] → H+ [extracellular] + Lysyl-Tryptophanyl-Arginine [extracellular]
   Genes: SLC15A2

8156. Transport of LysTyrIle, Extracellular
   H+ [extracellular] + Lysyl-Tyrosyl-Isoleucine [extracellular] → H+ [cytosol] + Lysyl-Tyrosyl-Isoleucine [cytosol]
   Genes: SLC15A1

8157. Transport of LysTyrIle, Extracellular (reversible)
   H+ [cytosol] + Lysyl-Tyrosyl-Isoleucine [cytosol] → H+ [extracellular] + Lysyl-Tyrosyl-Isoleucine [extracellular]
   Genes: SLC15A1

8158. Transport of LysTyrIle, Extracellular
   H+ [extracellular] + Lysyl-Tyrosyl-Isoleucine [extracellular] → H+ [cytosol] + Lysyl-Tyrosyl-Isoleucine [cytosol]
   Genes: SLC15A2

8159. Transport of LysTyrIle, Extracellular (reversible)
   H+ [cytosol] + Lysyl-Tyrosyl-Isoleucine [cytosol] → H+ [extracellular] + Lysyl-Tyrosyl-Isoleucine [extracellular]
   Genes: SLC15A2

8160. Transport of LysValPhe, Extracellular
   H+ [extracellular] + Lysyl-Valyl-Phenylalanine [extracellular] → H+ [cytosol] + Lysyl-Valyl-Phenylalanine [cytosol]
   Genes: SLC15A1

8161. Transport of LysValPhe, Extracellular (reversible)
   H+ [cytosol] + Lysyl-Valyl-Phenylalanine [cytosol] → H+ [extracellular] + Lysyl-Valyl-Phenylalanine [extracellular]
   Genes: SLC15A1

8162. Transport of LysValPhe, Extracellular
   H+ [extracellular] + Lysyl-Valyl-Phenylalanine [extracellular] → H+ [cytosol] + Lysyl-Valyl-Phenylalanine [cytosol]
   Genes: SLC15A2

8163. Transport of LysValPhe, Extracellular (reversible)
   H+ [cytosol] + Lysyl-Valyl-Phenylalanine [cytosol] → H+ [extracellular] + Lysyl-Valyl-Phenylalanine [extracellular]
   Genes: SLC15A2

8164. Transport of LysValTrp, Extracellular
   H+ [extracellular] + Lysyl-Valyl-Tryptophan [extracellular] → H+ [cytosol] + Lysyl-Valyl-Tryptophan [cytosol]
   Genes: SLC15A1

8165. Transport of LysValTrp, Extracellular (reversible)
   H+ [cytosol] + Lysyl-Valyl-Tryptophan [cytosol] → H+ [extracellular] + Lysyl-Valyl-Tryptophan [extracellular]
   Genes: SLC15A1

8166. Transport of LysValTrp, Extracellular
   H+ [extracellular] + Lysyl-Valyl-Tryptophan [extracellular] → H+ [cytosol] + Lysyl-Valyl-Tryptophan [cytosol]
   Genes: SLC15A2

8167. Transport of LysValTrp, Extracellular (reversible)
   H+ [cytosol] + Lysyl-Valyl-Tryptophan [cytosol] → H+ [extracellular] + Lysyl-Valyl-Tryptophan [extracellular]
   Genes: SLC15A2

8168. Transport of MetArgLeu, Extracellular
   H+ [extracellular] + Methionyl-Arginyl-Leucine [extracellular] → H+ [cytosol] + Methionyl-Arginyl-Leucine [cytosol]
   Genes: SLC15A1

8169. Transport of MetArgLeu, Extracellular (reversible)
   H+ [cytosol] + Methionyl-Arginyl-Leucine [cytosol] → H+ [extracellular] + Methionyl-Arginyl-Leucine [extracellular]
   Genes: SLC15A1

8170. Transport of MetArgLeu, Extracellular
   H+ [extracellular] + Methionyl-Arginyl-Leucine [extracellular] → H+ [cytosol] + Methionyl-Arginyl-Leucine [cytosol]
   Genes: SLC15A2

8171. Transport of MetArgLeu, Extracellular (reversible)
   H+ [cytosol] + Methionyl-Arginyl-Leucine [cytosol] → H+ [extracellular] + Methionyl-Arginyl-Leucine [extracellular]
   Genes: SLC15A2

8172. Transport of MetAsnTyr, Extracellular
   H+ [extracellular] + Methionyl-Asparaginyl-Tyrosine [extracellular] → H+ [cytosol] + Methionyl-Asparaginyl-Tyrosine [cytosol]
   Genes: SLC15A1

8173. Transport of MetAsnTyr, Extracellular (reversible)
   H+ [cytosol] + Methionyl-Asparaginyl-Tyrosine [cytosol] → H+ [extracellular] + Methionyl-Asparaginyl-Tyrosine [extracellular]
   Genes: SLC15A1

8174. Transport of MetAsnTyr, Extracellular
   H+ [extracellular] + Methionyl-Asparaginyl-Tyrosine [extracellular] → H+ [cytosol] + Methionyl-Asparaginyl-Tyrosine [cytosol]
   Genes: SLC15A2

8175. Transport of MetAsnTyr, Extracellular (reversible)
   H+ [cytosol] + Methionyl-Asparaginyl-Tyrosine [cytosol] → H+ [extracellular] + Methionyl-Asparaginyl-Tyrosine [extracellular]
   Genes: SLC15A2

8176. Transport of MetGlnTyr, Extracellular
   H+ [extracellular] + Methionyl-Glutaminyl-Tyrosine [extracellular] → H+ [cytosol] + Methionyl-Glutaminyl-Tyrosine [cytosol]
   Genes: SLC15A1

8177. Transport of MetGlnTyr, Extracellular (reversible)
   H+ [cytosol] + Methionyl-Glutaminyl-Tyrosine [cytosol] → H+ [extracellular] + Methionyl-Glutaminyl-Tyrosine [extracellular]
   Genes: SLC15A1

8178. Transport of MetGlnTyr, Extracellular
   H+ [extracellular] + Methionyl-Glutaminyl-Tyrosine [extracellular] → H+ [cytosol] + Methionyl-Glutaminyl-Tyrosine [cytosol]
   Genes: SLC15A2

8179. Transport of MetGlnTyr, Extracellular (reversible)
   H+ [cytosol] + Methionyl-Glutaminyl-Tyrosine [cytosol] → H+ [extracellular] + Methionyl-Glutaminyl-Tyrosine [extracellular]
   Genes: SLC15A2

8180. Transport of MetGlyArg, Extracellular
   H+ [extracellular] + Methionyl-Glycyl-Arginine [extracellular] → H+ [cytosol] + Methionyl-Glycyl-Arginine [cytosol]
   Genes: SLC15A1

8181. Transport of MetGlyArg, Extracellular (reversible)
   H+ [cytosol] + Methionyl-Glycyl-Arginine [cytosol] → H+ [extracellular] + Methionyl-Glycyl-Arginine [extracellular]
   Genes: SLC15A1

8182. Transport of MetGlyArg, Extracellular
   H+ [extracellular] + Methionyl-Glycyl-Arginine [extracellular] → H+ [cytosol] + Methionyl-Glycyl-Arginine [cytosol]
   Genes: SLC15A2

8183. Transport of MetGlyArg, Extracellular (reversible)
   H+ [cytosol] + Methionyl-Glycyl-Arginine [cytosol] → H+ [extracellular] + Methionyl-Glycyl-Arginine [extracellular]
   Genes: SLC15A2

8184. Transport of MetHisLys, Extracellular
   H+ [extracellular] + Methionyl-Histidyl-Lysine [extracellular] → H+ [cytosol] + Methionyl-Histidyl-Lysine [cytosol]
   Genes: SLC15A1

8185. Transport of MetHisLys, Extracellular (reversible)
   H+ [cytosol] + Methionyl-Histidyl-Lysine [cytosol] → H+ [extracellular] + Methionyl-Histidyl-Lysine [extracellular]
   Genes: SLC15A1

8186. Transport of MetHisLys, Extracellular
   H+ [extracellular] + Methionyl-Histidyl-Lysine [extracellular] → H+ [cytosol] + Methionyl-Histidyl-Lysine [cytosol]
   Genes: SLC15A2

8187. Transport of MetHisLys, Extracellular (reversible)
   H+ [cytosol] + Methionyl-Histidyl-Lysine [cytosol] → H+ [extracellular] + Methionyl-Histidyl-Lysine [extracellular]
   Genes: SLC15A2

8188. Transport of MetMetIle, Extracellular
   H+ [extracellular] + Methionyl-Methionyl-Isoleucine [extracellular] → H+ [cytosol] + Methionyl-Methionyl-Isoleucine [cytosol]
   Genes: SLC15A1

8189. Transport of MetMetIle, Extracellular (reversible)
   H+ [cytosol] + Methionyl-Methionyl-Isoleucine [cytosol] → H+ [extracellular] + Methionyl-Methionyl-Isoleucine [extracellular]
   Genes: SLC15A1

8190. Transport of MetMetIle, Extracellular
   H+ [extracellular] + Methionyl-Methionyl-Isoleucine [extracellular] → H+ [cytosol] + Methionyl-Methionyl-Isoleucine [cytosol]
   Genes: SLC15A2

8191. Transport of MetMetIle, Extracellular (reversible)
   H+ [cytosol] + Methionyl-Methionyl-Isoleucine [cytosol] → H+ [extracellular] + Methionyl-Methionyl-Isoleucine [extracellular]
   Genes: SLC15A2

8192. Transport of MetPheArg, Extracellular
   H+ [extracellular] + Methionyl-Phenylalanyl-Arginine [extracellular] → H+ [cytosol] + Methionyl-Phenylalanyl-Arginine [cytosol]
   Genes: SLC15A1

8193. Transport of MetPheArg, Extracellular (reversible)
   H+ [cytosol] + Methionyl-Phenylalanyl-Arginine [cytosol] → H+ [extracellular] + Methionyl-Phenylalanyl-Arginine [extracellular]
   Genes: SLC15A1

8194. Transport of MetPheArg, Extracellular
   H+ [extracellular] + Methionyl-Phenylalanyl-Arginine [extracellular] → H+ [cytosol] + Methionyl-Phenylalanyl-Arginine [cytosol]
   Genes: SLC15A2

8195. Transport of MetPheArg, Extracellular (reversible)
   H+ [cytosol] + Methionyl-Phenylalanyl-Arginine [cytosol] → H+ [extracellular] + Methionyl-Phenylalanyl-Arginine [extracellular]
   Genes: SLC15A2

8196. Transport of MetTrpPhe, Extracellular
   H+ [extracellular] + Methionyl-Tryptophanyl-Phenylalanine [extracellular] → H+ [cytosol] + Methionyl-Tryptophanyl-Phenylalanine [cytosol]
   Genes: SLC15A1

8197. Transport of MetTrpPhe, Extracellular (reversible)
   H+ [cytosol] + Methionyl-Tryptophanyl-Phenylalanine [cytosol] → H+ [extracellular] + Methionyl-Tryptophanyl-Phenylalanine [extracellular]
   Genes: SLC15A1

8198. Transport of MetTrpPhe, Extracellular
   H+ [extracellular] + Methionyl-Tryptophanyl-Phenylalanine [extracellular] → H+ [cytosol] + Methionyl-Tryptophanyl-Phenylalanine [cytosol]
   Genes: SLC15A2

8199. Transport of MetTrpPhe, Extracellular (reversible)
   H+ [cytosol] + Methionyl-Tryptophanyl-Phenylalanine [cytosol] → H+ [extracellular] + Methionyl-Tryptophanyl-Phenylalanine [extracellular]
   Genes: SLC15A2

8200. Transport of PheAsnMet, Extracellular
   H+ [extracellular] + Phenylalanyl-Asparaginyl-Methionine [extracellular] → H+ [cytosol] + Phenylalanyl-Asparaginyl-Methionine [cytosol]
   Genes: SLC15A1

8201. Transport of PheAsnMet, Extracellular (reversible)
   H+ [cytosol] + Phenylalanyl-Asparaginyl-Methionine [cytosol] → H+ [extracellular] + Phenylalanyl-Asparaginyl-Methionine [extracellular]
   Genes: SLC15A1

8202. Transport of PheAsnMet, Extracellular
   H+ [extracellular] + Phenylalanyl-Asparaginyl-Methionine [extracellular] → H+ [cytosol] + Phenylalanyl-Asparaginyl-Methionine [cytosol]
   Genes: SLC15A2

8203. Transport of PheAsnMet, Extracellular (reversible)
   H+ [cytosol] + Phenylalanyl-Asparaginyl-Methionine [cytosol] → H+ [extracellular] + Phenylalanyl-Asparaginyl-Methionine [extracellular]
   Genes: SLC15A2

8204. Transport of PheAsp, Extracellular
   H+ [extracellular] + Phenylalanyl-Aspartate [extracellular] → H+ [cytosol] + Phenylalanyl-Aspartate [cytosol]
   Genes: SLC15A1

8205. Transport of PheAsp, Extracellular (reversible)
   H+ [cytosol] + Phenylalanyl-Aspartate [cytosol] → H+ [extracellular] + Phenylalanyl-Aspartate [extracellular]
   Genes: SLC15A1

8206. Transport of PheAsp, Extracellular
   H+ [extracellular] + Phenylalanyl-Aspartate [extracellular] → H+ [cytosol] + Phenylalanyl-Aspartate [cytosol]
   Genes: SLC15A2

8207. Transport of PheAsp, Extracellular (reversible)
   H+ [cytosol] + Phenylalanyl-Aspartate [cytosol] → H+ [extracellular] + Phenylalanyl-Aspartate [extracellular]
   Genes: SLC15A2

8208. Transport of PheGlnPhe, Extracellular
   H+ [extracellular] + Phenylalanyl-Glutaminyl-Phenylalanine [extracellular] → H+ [cytosol] + Phenylalanyl-Glutaminyl-Phenylalanine [cytosol]
   Genes: SLC15A1

8209. Transport of PheGlnPhe, Extracellular (reversible)
   H+ [cytosol] + Phenylalanyl-Glutaminyl-Phenylalanine [cytosol] → H+ [extracellular] + Phenylalanyl-Glutaminyl-Phenylalanine [extracellular]
   Genes: SLC15A1

8210. Transport of PheGlnPhe, Extracellular
   H+ [extracellular] + Phenylalanyl-Glutaminyl-Phenylalanine [extracellular] → H+ [cytosol] + Phenylalanyl-Glutaminyl-Phenylalanine [cytosol]
   Genes: SLC15A2

8211. Transport of PheGlnPhe, Extracellular (reversible)
   H+ [cytosol] + Phenylalanyl-Glutaminyl-Phenylalanine [cytosol] → H+ [extracellular] + Phenylalanyl-Glutaminyl-Phenylalanine [extracellular]
   Genes: SLC15A2

8212. Transport of PheLeu, Extracellular
   H+ [extracellular] + Phenylalanyl-Leucine [extracellular] → H+ [cytosol] + Phenylalanyl-Leucine [cytosol]
   Genes: SLC15A1

8213. Transport of PheLeu, Extracellular (reversible)
   H+ [cytosol] + Phenylalanyl-Leucine [cytosol] → H+ [extracellular] + Phenylalanyl-Leucine [extracellular]
   Genes: SLC15A1

8214. Transport of PheLeu, Extracellular
   H+ [extracellular] + Phenylalanyl-Leucine [extracellular] → H+ [cytosol] + Phenylalanyl-Leucine [cytosol]
   Genes: SLC15A2

8215. Transport of PheLeu, Extracellular (reversible)
   H+ [cytosol] + Phenylalanyl-Leucine [cytosol] → H+ [extracellular] + Phenylalanyl-Leucine [extracellular]
   Genes: SLC15A2

8216. Transport of PheLeuAsp, Extracellular
   H+ [extracellular] + Phenylalanyl-Leucyl-Aspartate [extracellular] → H+ [cytosol] + Phenylalanyl-Leucyl-Aspartate [cytosol]
   Genes: SLC15A1

8217. Transport of PheLeuAsp, Extracellular (reversible)
   H+ [cytosol] + Phenylalanyl-Leucyl-Aspartate [cytosol] → H+ [extracellular] + Phenylalanyl-Leucyl-Aspartate [extracellular]
   Genes: SLC15A1

8218. Transport of PheLeuAsp, Extracellular
   H+ [extracellular] + Phenylalanyl-Leucyl-Aspartate [extracellular] → H+ [cytosol] + Phenylalanyl-Leucyl-Aspartate [cytosol]
   Genes: SLC15A2

8219. Transport of PheLeuAsp, Extracellular (reversible)
   H+ [cytosol] + Phenylalanyl-Leucyl-Aspartate [cytosol] → H+ [extracellular] + Phenylalanyl-Leucyl-Aspartate [extracellular]
   Genes: SLC15A2

8220. Transport of PheLeuHis, Extracellular
   H+ [extracellular] + Phenylalanyl-Leucyl-Histidine [extracellular] → H+ [cytosol] + Phenylalanyl-Leucyl-Histidine [cytosol]
   Genes: SLC15A1

8221. Transport of PheLeuHis, Extracellular (reversible)
   H+ [cytosol] + Phenylalanyl-Leucyl-Histidine [cytosol] → H+ [extracellular] + Phenylalanyl-Leucyl-Histidine [extracellular]
   Genes: SLC15A1

8222. Transport of PheLeuHis, Extracellular
   H+ [extracellular] + Phenylalanyl-Leucyl-Histidine [extracellular] → H+ [cytosol] + Phenylalanyl-Leucyl-Histidine [cytosol]
   Genes: SLC15A2

8223. Transport of PheLeuHis, Extracellular (reversible)
   H+ [cytosol] + Phenylalanyl-Leucyl-Histidine [cytosol] → H+ [extracellular] + Phenylalanyl-Leucyl-Histidine [extracellular]
   Genes: SLC15A2

8224. Transport of PheLysAla, Extracellular
   H+ [extracellular] + Phenylalanyl-Lysyl-Alanine [extracellular] → H+ [cytosol] + Phenylalanyl-Lysyl-Alanine [cytosol]
   Genes: SLC15A1

8225. Transport of PheLysAla, Extracellular (reversible)
   H+ [cytosol] + Phenylalanyl-Lysyl-Alanine [cytosol] → H+ [extracellular] + Phenylalanyl-Lysyl-Alanine [extracellular]
   Genes: SLC15A1

8226. Transport of PheLysAla, Extracellular
   H+ [extracellular] + Phenylalanyl-Lysyl-Alanine [extracellular] → H+ [cytosol] + Phenylalanyl-Lysyl-Alanine [cytosol]
   Genes: SLC15A2

8227. Transport of PheLysAla, Extracellular (reversible)
   H+ [cytosol] + Phenylalanyl-Lysyl-Alanine [cytosol] → H+ [extracellular] + Phenylalanyl-Lysyl-Alanine [extracellular]
   Genes: SLC15A2

8228. Transport of PheLysPro, Extracellular
   H+ [extracellular] + Phenylalanyl-Lysyl-Proline [extracellular] → H+ [cytosol] + Phenylalanyl-Lysyl-Proline [cytosol]
   Genes: SLC15A1

8229. Transport of PheLysPro, Extracellular (reversible)
   H+ [cytosol] + Phenylalanyl-Lysyl-Proline [cytosol] → H+ [extracellular] + Phenylalanyl-Lysyl-Proline [extracellular]
   Genes: SLC15A1

8230. Transport of PheLysPro, Extracellular
   H+ [extracellular] + Phenylalanyl-Lysyl-Proline [extracellular] → H+ [cytosol] + Phenylalanyl-Lysyl-Proline [cytosol]
   Genes: SLC15A2

8231. Transport of PheLysPro, Extracellular (reversible)
   H+ [cytosol] + Phenylalanyl-Lysyl-Proline [cytosol] → H+ [extracellular] + Phenylalanyl-Lysyl-Proline [extracellular]
   Genes: SLC15A2

8232. Transport of PhePhe, Extracellular
   H+ [extracellular] + Phenylalanyl-Phenylalanine [extracellular] → H+ [cytosol] + Phenylalanyl-Phenylalanine [cytosol]
   Genes: SLC15A1

8233. Transport of PhePhe, Extracellular (reversible)
   H+ [cytosol] + Phenylalanyl-Phenylalanine [cytosol] → H+ [extracellular] + Phenylalanyl-Phenylalanine [extracellular]
   Genes: SLC15A1

8234. Transport of PhePhe, Extracellular
   H+ [extracellular] + Phenylalanyl-Phenylalanine [extracellular] → H+ [cytosol] + Phenylalanyl-Phenylalanine [cytosol]
   Genes: SLC15A2

8235. Transport of PhePhe, Extracellular (reversible)
   H+ [cytosol] + Phenylalanyl-Phenylalanine [cytosol] → H+ [extracellular] + Phenylalanyl-Phenylalanine [extracellular]
   Genes: SLC15A2

8236. Transport of PhePheAsn, Extracellular
   H+ [extracellular] + Phenylalanyl-Phenylalaninyl-Asparagine [extracellular] → H+ [cytosol] + Phenylalanyl-Phenylalaninyl-Asparagine [cytosol]
   Genes: SLC15A1

8237. Transport of PhePheAsn, Extracellular (reversible)
   H+ [cytosol] + Phenylalanyl-Phenylalaninyl-Asparagine [cytosol] → H+ [extracellular] + Phenylalanyl-Phenylalaninyl-Asparagine [extracellular]
   Genes: SLC15A1

8238. Transport of PhePheAsn, Extracellular
   H+ [extracellular] + Phenylalanyl-Phenylalaninyl-Asparagine [extracellular] → H+ [cytosol] + Phenylalanyl-Phenylalaninyl-Asparagine [cytosol]
   Genes: SLC15A2

8239. Transport of PhePheAsn, Extracellular (reversible)
   H+ [cytosol] + Phenylalanyl-Phenylalaninyl-Asparagine [cytosol] → H+ [extracellular] + Phenylalanyl-Phenylalaninyl-Asparagine [extracellular]
   Genes: SLC15A2

8240. Transport of PhePheThr, Extracellular
   H+ [extracellular] + Phenylalanyl-Phenylalaninyl-Threonine [extracellular] → H+ [cytosol] + Phenylalanyl-Phenylalaninyl-Threonine [cytosol]
   Genes: SLC15A1

8241. Transport of PhePheThr, Extracellular (reversible)
   H+ [cytosol] + Phenylalanyl-Phenylalaninyl-Threonine [cytosol] → H+ [extracellular] + Phenylalanyl-Phenylalaninyl-Threonine [extracellular]
   Genes: SLC15A1

8242. Transport of PhePheThr, Extracellular
   H+ [extracellular] + Phenylalanyl-Phenylalaninyl-Threonine [extracellular] → H+ [cytosol] + Phenylalanyl-Phenylalaninyl-Threonine [cytosol]
   Genes: SLC15A2

8243. Transport of PhePheThr, Extracellular (reversible)
   H+ [cytosol] + Phenylalanyl-Phenylalaninyl-Threonine [cytosol] → H+ [extracellular] + Phenylalanyl-Phenylalaninyl-Threonine [extracellular]
   Genes: SLC15A2

8244. Transport of PheProArg, Extracellular
   H+ [extracellular] + Phenylalanyl-Prolyl-Arginine [extracellular] → H+ [cytosol] + Phenylalanyl-Prolyl-Arginine [cytosol]
   Genes: SLC15A1

8245. Transport of PheProArg, Extracellular (reversible)
   H+ [cytosol] + Phenylalanyl-Prolyl-Arginine [cytosol] → H+ [extracellular] + Phenylalanyl-Prolyl-Arginine [extracellular]
   Genes: SLC15A1

8246. Transport of PheProArg, Extracellular
   H+ [extracellular] + Phenylalanyl-Prolyl-Arginine [extracellular] → H+ [cytosol] + Phenylalanyl-Prolyl-Arginine [cytosol]
   Genes: SLC15A2

8247. Transport of PheProArg, Extracellular (reversible)
   H+ [cytosol] + Phenylalanyl-Prolyl-Arginine [cytosol] → H+ [extracellular] + Phenylalanyl-Prolyl-Arginine [extracellular]
   Genes: SLC15A2

8248. Transport of PheSerTrp, Extracellular
   H+ [extracellular] + Phenylalanyl-Seryl-Tryptophan [extracellular] → H+ [cytosol] + Phenylalanyl-Seryl-Tryptophan [cytosol]
   Genes: SLC15A1

8249. Transport of PheSerTrp, Extracellular (reversible)
   H+ [cytosol] + Phenylalanyl-Seryl-Tryptophan [cytosol] → H+ [extracellular] + Phenylalanyl-Seryl-Tryptophan [extracellular]
   Genes: SLC15A1

8250. Transport of PheSerTrp, Extracellular
   H+ [extracellular] + Phenylalanyl-Seryl-Tryptophan [extracellular] → H+ [cytosol] + Phenylalanyl-Seryl-Tryptophan [cytosol]
   Genes: SLC15A2

8251. Transport of PheSerTrp, Extracellular (reversible)
   H+ [cytosol] + Phenylalanyl-Seryl-Tryptophan [cytosol] → H+ [extracellular] + Phenylalanyl-Seryl-Tryptophan [extracellular]
   Genes: SLC15A2

8252. Transport of PheThrLys, Extracellular
   H+ [extracellular] + Phenylalanyl-Threonyl-Lysine [extracellular] → H+ [cytosol] + Phenylalanyl-Threonyl-Lysine [cytosol]
   Genes: SLC15A1

8253. Transport of PheThrLys, Extracellular (reversible)
   H+ [cytosol] + Phenylalanyl-Threonyl-Lysine [cytosol] → H+ [extracellular] + Phenylalanyl-Threonyl-Lysine [extracellular]
   Genes: SLC15A1

8254. Transport of PheThrLys, Extracellular
   H+ [extracellular] + Phenylalanyl-Threonyl-Lysine [extracellular] → H+ [cytosol] + Phenylalanyl-Threonyl-Lysine [cytosol]
   Genes: SLC15A2

8255. Transport of PheThrLys, Extracellular (reversible)
   H+ [cytosol] + Phenylalanyl-Threonyl-Lysine [cytosol] → H+ [extracellular] + Phenylalanyl-Threonyl-Lysine [extracellular]
   Genes: SLC15A2

8256. Transport of PheTrpLeu, Extracellular
   H+ [extracellular] + Phenylalanyl-Tryptophanyl-Leucine [extracellular] → H+ [cytosol] + Phenylalanyl-Tryptophanyl-Leucine [cytosol]
   Genes: SLC15A1

8257. Transport of PheTrpLeu, Extracellular (reversible)
   H+ [cytosol] + Phenylalanyl-Tryptophanyl-Leucine [cytosol] → H+ [extracellular] + Phenylalanyl-Tryptophanyl-Leucine [extracellular]
   Genes: SLC15A1

8258. Transport of PheTrpLeu, Extracellular
   H+ [extracellular] + Phenylalanyl-Tryptophanyl-Leucine [extracellular] → H+ [cytosol] + Phenylalanyl-Tryptophanyl-Leucine [cytosol]
   Genes: SLC15A2

8259. Transport of PheTrpLeu, Extracellular (reversible)
   H+ [cytosol] + Phenylalanyl-Tryptophanyl-Leucine [cytosol] → H+ [extracellular] + Phenylalanyl-Tryptophanyl-Leucine [extracellular]
   Genes: SLC15A2

8260. Transport of Phetyr, Extracellular
   H+ [extracellular] + Phenylalanyl-Tyrosine [extracellular] → H+ [cytosol] + Phenylalanyl-Tyrosine [cytosol]
   Genes: SLC15A1

8261. Transport of Phetyr, Extracellular (reversible)
   H+ [cytosol] + Phenylalanyl-Tyrosine [cytosol] → H+ [extracellular] + Phenylalanyl-Tyrosine [extracellular]
   Genes: SLC15A1

8262. Transport of Phetyr, Extracellular
   H+ [extracellular] + Phenylalanyl-Tyrosine [extracellular] → H+ [cytosol] + Phenylalanyl-Tyrosine [cytosol]
   Genes: SLC15A2

8263. Transport of Phetyr, Extracellular (reversible)
   H+ [cytosol] + Phenylalanyl-Tyrosine [cytosol] → H+ [extracellular] + Phenylalanyl-Tyrosine [extracellular]
   Genes: SLC15A2

8264. Transport of PheTyrGln, Extracellular
   H+ [extracellular] + Phenylalanyl-Tyrosinyl-Glutamine [extracellular] → H+ [cytosol] + Phenylalanyl-Tyrosinyl-Glutamine [cytosol]
   Genes: SLC15A1

8265. Transport of PheTyrGln, Extracellular (reversible)
   H+ [cytosol] + Phenylalanyl-Tyrosinyl-Glutamine [cytosol] → H+ [extracellular] + Phenylalanyl-Tyrosinyl-Glutamine [extracellular]
   Genes: SLC15A1

8266. Transport of PheTyrGln, Extracellular
   H+ [extracellular] + Phenylalanyl-Tyrosinyl-Glutamine [extracellular] → H+ [cytosol] + Phenylalanyl-Tyrosinyl-Glutamine [cytosol]
   Genes: SLC15A2

8267. Transport of PheTyrGln, Extracellular (reversible)
   H+ [cytosol] + Phenylalanyl-Tyrosinyl-Glutamine [cytosol] → H+ [extracellular] + Phenylalanyl-Tyrosinyl-Glutamine [extracellular]
   Genes: SLC15A2

8268. Transport of PheTyrLys, Extracellular
   H+ [extracellular] + Phenylalanyl-Tyrosinyl-Lysine [extracellular] → H+ [cytosol] + Phenylalanyl-Tyrosinyl-Lysine [cytosol]
   Genes: SLC15A1

8269. Transport of PheTyrLys, Extracellular (reversible)
   H+ [cytosol] + Phenylalanyl-Tyrosinyl-Lysine [cytosol] → H+ [extracellular] + Phenylalanyl-Tyrosinyl-Lysine [extracellular]
   Genes: SLC15A1

8270. Transport of PheTyrLys, Extracellular
   H+ [extracellular] + Phenylalanyl-Tyrosinyl-Lysine [extracellular] → H+ [cytosol] + Phenylalanyl-Tyrosinyl-Lysine [cytosol]
   Genes: SLC15A2

8271. Transport of PheTyrLys, Extracellular (reversible)
   H+ [cytosol] + Phenylalanyl-Tyrosinyl-Lysine [cytosol] → H+ [extracellular] + Phenylalanyl-Tyrosinyl-Lysine [extracellular]
   Genes: SLC15A2

8272. Transport of ProArgAsp, Extracellular
   H+ [extracellular] + Prolyl-Arginyl-Aspartate [extracellular] → H+ [cytosol] + Prolyl-Arginyl-Aspartate [cytosol]
   Genes: SLC15A1

8273. Transport of ProArgAsp, Extracellular (reversible)
   H+ [cytosol] + Prolyl-Arginyl-Aspartate [cytosol] → H+ [extracellular] + Prolyl-Arginyl-Aspartate [extracellular]
   Genes: SLC15A1

8274. Transport of ProArgAsp, Extracellular
   H+ [extracellular] + Prolyl-Arginyl-Aspartate [extracellular] → H+ [cytosol] + Prolyl-Arginyl-Aspartate [cytosol]
   Genes: SLC15A2

8275. Transport of ProArgAsp, Extracellular (reversible)
   H+ [cytosol] + Prolyl-Arginyl-Aspartate [cytosol] → H+ [extracellular] + Prolyl-Arginyl-Aspartate [extracellular]
   Genes: SLC15A2

8276. Transport of ProArgCys, Extracellular
   H+ [extracellular] + Prolyl-Arginyl-Cysteine [extracellular] → H+ [cytosol] + Prolyl-Arginyl-Cysteine [cytosol]
   Genes: SLC15A1

8277. Transport of ProArgCys, Extracellular (reversible)
   H+ [cytosol] + Prolyl-Arginyl-Cysteine [cytosol] → H+ [extracellular] + Prolyl-Arginyl-Cysteine [extracellular]
   Genes: SLC15A1

8278. Transport of ProArgCys, Extracellular
   H+ [extracellular] + Prolyl-Arginyl-Cysteine [extracellular] → H+ [cytosol] + Prolyl-Arginyl-Cysteine [cytosol]
   Genes: SLC15A2

8279. Transport of ProArgCys, Extracellular (reversible)
   H+ [cytosol] + Prolyl-Arginyl-Cysteine [cytosol] → H+ [extracellular] + Prolyl-Arginyl-Cysteine [extracellular]
   Genes: SLC15A2

8280. Transport of ProAsnCys, Extracellular
   H+ [extracellular] + Prolyl-Asparaginyl-Cysteine [extracellular] → H+ [cytosol] + Prolyl-Asparaginyl-Cysteine [cytosol]
   Genes: SLC15A1

8281. Transport of ProAsnCys, Extracellular (reversible)
   H+ [cytosol] + Prolyl-Asparaginyl-Cysteine [cytosol] → H+ [extracellular] + Prolyl-Asparaginyl-Cysteine [extracellular]
   Genes: SLC15A1

8282. Transport of ProAsnCys, Extracellular
   H+ [extracellular] + Prolyl-Asparaginyl-Cysteine [extracellular] → H+ [cytosol] + Prolyl-Asparaginyl-Cysteine [cytosol]
   Genes: SLC15A2

8283. Transport of ProAsnCys, Extracellular (reversible)
   H+ [cytosol] + Prolyl-Asparaginyl-Cysteine [cytosol] → H+ [extracellular] + Prolyl-Asparaginyl-Cysteine [extracellular]
   Genes: SLC15A2

8284. Transport of ProCys, Extracellular
   H+ [extracellular] + Prolyl-Cysteine [extracellular] → H+ [cytosol] + Prolyl-Cysteine [cytosol]
   Genes: SLC15A1

8285. Transport of ProCys, Extracellular (reversible)
   H+ [cytosol] + Prolyl-Cysteine [cytosol] → H+ [extracellular] + Prolyl-Cysteine [extracellular]
   Genes: SLC15A1

8286. Transport of ProCys, Extracellular
   H+ [extracellular] + Prolyl-Cysteine [extracellular] → H+ [cytosol] + Prolyl-Cysteine [cytosol]
   Genes: SLC15A2

8287. Transport of ProCys, Extracellular (reversible)
   H+ [cytosol] + Prolyl-Cysteine [cytosol] → H+ [extracellular] + Prolyl-Cysteine [extracellular]
   Genes: SLC15A2

8288. Transport of ProGlnPro, Extracellular
   H+ [extracellular] + Prolyl-Glutaminyl-Proline [extracellular] → H+ [cytosol] + Prolyl-Glutaminyl-Proline [cytosol]
   Genes: SLC15A1

8289. Transport of ProGlnPro, Extracellular (reversible)
   H+ [cytosol] + Prolyl-Glutaminyl-Proline [cytosol] → H+ [extracellular] + Prolyl-Glutaminyl-Proline [extracellular]
   Genes: SLC15A1

8290. Transport of ProGlnPro, Extracellular
   H+ [extracellular] + Prolyl-Glutaminyl-Proline [extracellular] → H+ [cytosol] + Prolyl-Glutaminyl-Proline [cytosol]
   Genes: SLC15A2

8291. Transport of ProGlnPro, Extracellular (reversible)
   H+ [cytosol] + Prolyl-Glutaminyl-Proline [cytosol] → H+ [extracellular] + Prolyl-Glutaminyl-Proline [extracellular]
   Genes: SLC15A2

8292. Transport of ProGluLys, Extracellular
   H+ [extracellular] + Prolyl-Glutamatsyl-Lysine [extracellular] → H+ [cytosol] + Prolyl-Glutamatsyl-Lysine [cytosol]
   Genes: SLC15A1

8293. Transport of ProGluLys, Extracellular (reversible)
   H+ [cytosol] + Prolyl-Glutamatsyl-Lysine [cytosol] → H+ [extracellular] + Prolyl-Glutamatsyl-Lysine [extracellular]
   Genes: SLC15A1

8294. Transport of ProGluLys, Extracellular
   H+ [extracellular] + Prolyl-Glutamatsyl-Lysine [extracellular] → H+ [cytosol] + Prolyl-Glutamatsyl-Lysine [cytosol]
   Genes: SLC15A2

8295. Transport of ProGluLys, Extracellular (reversible)
   H+ [cytosol] + Prolyl-Glutamatsyl-Lysine [cytosol] → H+ [extracellular] + Prolyl-Glutamatsyl-Lysine [extracellular]
   Genes: SLC15A2

8296. Transport of ProHis, Extracellular
   H+ [extracellular] + Prolyl-Histidine [extracellular] → H+ [cytosol] + Prolyl-Histidine [cytosol]
   Genes: SLC15A1

8297. Transport of ProHis, Extracellular (reversible)
   H+ [cytosol] + Prolyl-Histidine [cytosol] → H+ [extracellular] + Prolyl-Histidine [extracellular]
   Genes: SLC15A1

8298. Transport of ProHis, Extracellular
   H+ [extracellular] + Prolyl-Histidine [extracellular] → H+ [cytosol] + Prolyl-Histidine [cytosol]
   Genes: SLC15A2

8299. Transport of ProHis, Extracellular (reversible)
   H+ [cytosol] + Prolyl-Histidine [cytosol] → H+ [extracellular] + Prolyl-Histidine [extracellular]
   Genes: SLC15A2

8300. Transport of ProHisTyr, Extracellular
   H+ [extracellular] + Prolyl-Histidyl-Tyrosine [extracellular] → H+ [cytosol] + Prolyl-Histidyl-Tyrosine [cytosol]
   Genes: SLC15A1

8301. Transport of ProHisTyr, Extracellular (reversible)
   H+ [cytosol] + Prolyl-Histidyl-Tyrosine [cytosol] → H+ [extracellular] + Prolyl-Histidyl-Tyrosine [extracellular]
   Genes: SLC15A1

8302. Transport of ProHisTyr, Extracellular
   H+ [extracellular] + Prolyl-Histidyl-Tyrosine [extracellular] → H+ [cytosol] + Prolyl-Histidyl-Tyrosine [cytosol]
   Genes: SLC15A2

8303. Transport of ProHisTyr, Extracellular (reversible)
   H+ [cytosol] + Prolyl-Histidyl-Tyrosine [cytosol] → H+ [extracellular] + Prolyl-Histidyl-Tyrosine [extracellular]
   Genes: SLC15A2

8304. Transport of ProLeuArg, Extracellular
   H+ [extracellular] + Prolyl-Leucyl-Arginine [extracellular] → H+ [cytosol] + Prolyl-Leucyl-Arginine [cytosol]
   Genes: SLC15A1

8305. Transport of ProLeuArg, Extracellular (reversible)
   H+ [cytosol] + Prolyl-Leucyl-Arginine [cytosol] → H+ [extracellular] + Prolyl-Leucyl-Arginine [extracellular]
   Genes: SLC15A1

8306. Transport of ProLeuArg, Extracellular
   H+ [extracellular] + Prolyl-Leucyl-Arginine [extracellular] → H+ [cytosol] + Prolyl-Leucyl-Arginine [cytosol]
   Genes: SLC15A2

8307. Transport of ProLeuArg, Extracellular (reversible)
   H+ [cytosol] + Prolyl-Leucyl-Arginine [cytosol] → H+ [extracellular] + Prolyl-Leucyl-Arginine [extracellular]
   Genes: SLC15A2

8308. Transport of ProLysPro, Extracellular
   H+ [extracellular] + Prolyl-Lysyl-Proline [extracellular] → H+ [cytosol] + Prolyl-Lysyl-Proline [cytosol]
   Genes: SLC15A1

8309. Transport of ProLysPro, Extracellular (reversible)
   H+ [cytosol] + Prolyl-Lysyl-Proline [cytosol] → H+ [extracellular] + Prolyl-Lysyl-Proline [extracellular]
   Genes: SLC15A1

8310. Transport of ProLysPro, Extracellular
   H+ [extracellular] + Prolyl-Lysyl-Proline [extracellular] → H+ [cytosol] + Prolyl-Lysyl-Proline [cytosol]
   Genes: SLC15A2

8311. Transport of ProLysPro, Extracellular (reversible)
   H+ [cytosol] + Prolyl-Lysyl-Proline [cytosol] → H+ [extracellular] + Prolyl-Lysyl-Proline [extracellular]
   Genes: SLC15A2

8312. Transport of ProPhe, Extracellular
   H+ [extracellular] + Prolyl-Phenylalanine [extracellular] → H+ [cytosol] + Prolyl-Phenylalanine [cytosol]
   Genes: SLC15A1

8313. Transport of ProPhe, Extracellular (reversible)
   H+ [cytosol] + Prolyl-Phenylalanine [cytosol] → H+ [extracellular] + Prolyl-Phenylalanine [extracellular]
   Genes: SLC15A1